Aminobenzoate degradation in Mycoplasmoides pneumoniae 85138
Subsystem of 1263760.3 (emmamglass/PATHGENN), a genome-scale metabolic model of Mycoplasmoides pneumoniae 85138. It holds 3 reactions and 1 gene.
The model file names no subsystems; reactions are grouped by the subsystem or pathway that their identifiers have in BiGG, VMH, KEGG or MetaCyc, so a group may be only a fragment of its pathway.
Identifiers like lagg:B0E33_10030 are KEGG genes, often of other species, which seem to stand in for this genome's matching genes.

1. Acylamide aminohydrolase, EC 3.5.1.4
   Benzamide + H2O => Benzoate + NH3  (cytosol)
   Genes: lagg:B0E33_10030

2. rxn03882, EC 6.4.1.-
   Phenylphosphate + H2O + CO2 => Phosphate + H+ + 4-Hydroxybenzoate  (cytosol)

3. rxn03592, EC 1.14.12.-
   NH3 + Protocatechuate => ABEE + O2 + 3 H+  (cytosol)